A KEGG organism pathway
Organism: Aeromonas hydrophila ML09-119 (Prokaryotes > Bacteria > other Gammaproteobacteria > Aeromonas)
Projected from a reference pathway through KEGG orthologs, so not all of it need apply to this organism.

[Reactions]
  Phosphonoacetaldehyde => Acetaldehyde. Phosphonoacetaldehyde + H2O <=> Acetaldehyde + Orthophosphate (R00747, EC 3.11.1.1). Catalysed by phosphonoacetaldehyde hydrolase: AHML_10480.
  2-Aminoethylphosphonate => Phosphonoacetaldehyde. 2-Aminoethylphosphonate + Pyruvate <=> Phosphonoacetaldehyde + L-Alanine (R04152, EC 2.6.1.37). Catalysed by 2-aminoethylphosphonate-pyruvate transaminase: AHML_10470.

This pathway is Phosphonate and phosphinate metabolism - Aeromonas hydrophila ML09-119.
KEGG pathway ahy00440
Class: Metabolism > Metabolism of other amino acids
